Achromobacter xylosoxidans NJ7201_G1323 (cristalzucsd/Achromobacter_xylosoxidans): genome-scale metabolic model of Achromobacter xylosoxidans
File G1323.mat in the GitHub repository cristalzucsd/Achromobacter_xylosoxidans.

The model has 2035 reactions, 1725 metabolites and 1029 genes. Metabolites by compartment: cytoplasm 984, periplasm 379, extracellular 362.
The model file names no subsystems; reactions are grouped by the subsystem or pathway that their identifiers have in BiGG, VMH, KEGG or MetaCyc, so a group may be only a fragment of its pathway.

Subsystems (reactions, genes):
- Exchange and demand reactions: 356, 0
- Transport, Inner Membrane: 243, 175
- Cofactor and Prosthetic Group Biosynthesis: 178, 134
- Glycerophospholipid metabolism: 157, 31
- Alternate Carbon Metabolism: 156, 129
- Nucleotide Salvage Pathway: 124, 55
- Cell Envelope Biosynthesis: 110, 54
- Transport, Outer Membrane Porin: 88, 33
- Inorganic Ion Transport and Metabolism: 59, 45
- Membrane Lipid Metabolism: 43, 34
- Transport: 40, 3
- Lipopolysaccharide Biosynthesis / Recycling: 39, 28
- Arginine and proline metabolism: 31, 28
- Murein Recycling: 31, 21
- Transport, Outer Membrane: 30, 13
- Oxidative Phosphorylation: 28, 68
- Purine and Pyrimidine Biosynthesis: 27, 21
- Tyrosine, Tryptophan, and Phenylalanine Metabolism: 22, 32
- Reactions with no subsystem: 18, 7
- Glycolysis / Gluconeogenesis: 17, 21
- Glycine and Serine Metabolism: 17, 27
- Threonine and Lysine Metabolism: 17, 20
- Methionine Metabolism: 17, 16
- Valine, leucine, and isoleucine metabolism: 16, 21
- Histidine metabolism: 14, 18
- Murein Biosynthesis: 14, 11
- Cysteine Metabolism: 13, 24
- Nitrogen metabolism: 13, 10
- Citric Acid Cycle: 11, 23
- Pyruvate metabolism: 10, 12
- Pentose phosphate pathway: 10, 10
- Alanine and Aspartate Metabolism: 9, 7
- Anaplerotic Reactions: 8, 10
- Folate Metabolism: 8, 17
- Metabolite Repair: 8, 2
- Methylglyoxal Metabolism: 6, 8
- Glutamate metabolism: 6, 12
- Intracellular demand: 6, 0
- Glyoxylate Metabolism: 5, 5
- Tyrosine metabolism: 4, 4
- Amino Acid Metabolism: 4, 0
- Valine, leucine and isoleucine degradation: 3, 7
- ROS Detoxification: 2, 4
- Alternate Carbon: 2, 1
- Biomass and maintenance functions: 2, 2
- Riboflavin metabolism: 1, 1
- Butanoate metabolism: 1, 2
- Nucleotides and nucleic acids: 1, 1
- Glycine, serine and threonine metabolism: 1, 1
- Alternate Carbon and Nitrogen source, Amines and Polyamines Metabolism: 1, 1
- Sulfite metabolism: 1, 2
- Other Amino Acid Metabolism: 1, 3
- Selenoamino acid metabolism: 1, 1
- Cofactor and Prosthetic Group Metabolism: 1, 7
- Iron uptake and metabolism: 1, 1
- Benzoate degradation: 1, 8
- Glutathione metabolism: 1, 1
- Terpenoid backbone biosynthesis: 1, 1

Biomass reaction E. coli biomass objective function (iML1515) - core - with 75.37 GAM estimate: 0.000714625 10-Formyltetrahydrofolate [cytoplasm] + 0.000714625 Pyridoxal 5'-phosphate [cytoplasm] + 0.000492846 Two disacharide linked murein units, tripeptide crosslinked tetrapeptide (A2pm->D-ala) (middle of chain) [periplasm] + 0.192098 L-Threonine [cytoplasm] + 0.000714625 Reduced glutathione [cytoplasm] + 0.000714625 Thiamine diphosphate [cytoplasm] + 0.000255337 Nickel [cytoplasm] + 0.000546247 Manganese [cytoplasm] + 2.24322e-05 Molybdopterin guanine dinucleotide [cytoplasm] + 0.000714625 Siroheme [cytoplasm] + 0.279582 L-Serine [cytoplasm] + 0.176177 CTP [cytoplasm] + 0.000894083 Acetyl-CoA [cytoplasm] + 0.237993 L-Arginine [cytoplasm] + 0.315858 L-Aspartate [cytoplasm] + 0.00109567 Two linked disacharide tripeptide murein units (uncrosslinked, middle of chain) [periplasm] + 0.000714625 5-Methyltetrahydrofolate [cytoplasm] + 0.00586762 Nicotinamide adenine dinucleotide [cytoplasm] + 0.00685773 Magnesium [cytoplasm] + 0.438244 L-Methionine [cytoplasm] + 0.010287 Ammonium [cytoplasm] + 0.000714625 Chorismate [cytoplasm] + 0.000269566 Zinc [cytoplasm] + 0.000714625 Ubiquinol-8 [cytoplasm] + 0.550902 L-Tyrosine [cytoplasm] + 0.0116256 L-Cysteine [cytoplasm] + 0.000714625 S-Adenosyl-L-methionine [cytoplasm] + 0.280834 L-Tryptophan [cytoplasm] + 0.111063 L-Lysine [cytoplasm] + 75.4606 ATP [cytoplasm] + 0.000714625 5,6,7,8-Tetrahydrofolate [cytoplasm] + 0.0197853 DTTP [cytoplasm] + 0.126409 Phosphatidylethanolamine (dihexadecanoyl, n-C16:0) [periplasm] + 0.0303372 Phosphatidylglycerol (dihexadecanoyl, n-C16:0) [periplasm] + 0.302691 Glycogen [cytoplasm] + 0.0417704 DCTP [cytoplasm] + 0.00842653 Cardiolipin (tetrahexadecanoyl, n-C16:0) [periplasm] + 0.000282021 Cardiolipin (tetraoctadec-11-enoyl, n-C18:1) [periplasm] + 0.00423127 Phosphatidylethanolamine (dioctadec-11-enoyl, n-C18:1) [periplasm] + 1.97629e-05 Co2+ [cytoplasm] + 0.0834495 UTP [cytoplasm] + 0.154303 Potassium [cytoplasm] + 0.00530832 Fe2+ [cytoplasm] + 0.0197611 DATP [cytoplasm] + 0.00143246 Nicotinamide adenine dinucleotide phosphate [cytoplasm] + 0.169985 L-Glutamate [cytoplasm] + 0.385286 L-Isoleucine [cytoplasm] + 0.000714625 Heme O [cytoplasm] + 0.00438347 Two linked disacharide tetrapeptide murein units (uncrosslinked, middle of chain) [periplasm] + 0.0839953 L-Glutamine [cytoplasm] + 0.00101551 Phosphatidylglycerol (dioctadec-11-enoyl, n-C18:1) [periplasm] + 0.00617235 Iron (Fe3+) [cytoplasm] + 2.24322e-05 Molybdopterin cytosine dinucleotide [cytoplasm] + 0.166992 L-Alanine [cytoplasm] + 0.537977 L-Phenylalanine [cytoplasm] + 0.000714625 5,10-Methylenetetrahydrofolate [cytoplasm] + 0.000560476 Copper [cytoplasm] + 0.000176253 Undecaprenyl diphosphate [cytoplasm] + 0.0152015 KDO(2)-lipid IV(A) [extracellular] + 70.457 H2O [cytoplasm] + 0.00411464 Calcium [cytoplasm] + 0.0813022 Glycine [cytoplasm] + 9.93425e-05 Malonyl CoA [cytoplasm] + 0.00443805 Two disacharide linked murein units, tetrapeptide corsslinked tetrapeptide (A2pm->D-ala) (middle of chain) [periplasm] + 0.00411464 Chloride [cytoplasm] + 0.00802618 Phosphatidylethanolamine (dihexadec-9enoyl, n-C16:1) [periplasm] + 0.00822014 L-Histidine [cytoplasm] + 2.05534e-05 [2Fe-2S] iron-sulfur cluster [cytoplasm] + 0.000714625 Riboflavin [cytoplasm] + 0.00192628 Phosphatidylglycerol (dihexadec-9-enoyl, n-C16:1) [periplasm] + 0.00342926 Sulfate [cytoplasm] + 0.106617 Putrescine [cytoplasm] + 0.17603 GTP [cytoplasm] + 6.4092e-06 Biotin [cytoplasm] + 0.000714625 Protoheme [cytoplasm] + 0.00107354 Nicotinamide adenine dinucleotide phosphate - reduced [cytoplasm] + 0.241178 L-Valine [cytoplasm] + 0.319096 L-Proline [cytoplasm] + 5.53361e-06 Molybdate [cytoplasm] + 0.000205534 [4Fe-4S] iron-sulfur cluster [cytoplasm] + 0.000144207 Nicotinamide adenine dinucleotide - reduced [cytoplasm] + 0.00184585 Coenzyme A [cytoplasm] + 0.192098 L-Asparagine [cytoplasm] + 0.315858 L-Leucine [cytoplasm] + 0.00054824 Three disacharide linked murein units (tetrapeptide crosslinked tetrapeptide (A2pm->D-ala) & tetrapeptide corsslinked tetrapeptide (A2pm->D-ala)) (middle of chain) [periplasm] + 0.0417354 DGTP [cytoplasm] + 0.000714625 Flavin adenine dinucleotide oxidized [cytoplasm] + 0.000314051 Succinyl-CoA [cytoplasm] + 0.000535079 Cardiolipin (tetrahexadec-9-enoyl, n-C16:1) [periplasm] => 75.3772 H+ [cytoplasm] + 75.3772 ADP [cytoplasm] + 75.3741 Phosphate [cytoplasm] + 0.642056 Diphosphate [cytoplasm]

Biomass reaction E. coli biomass objective function (iML1515) - WT - with 75.37 GAM estimate: 0.000223 10-Formyltetrahydrofolate [cytoplasm] + 0.000223 Pyridoxal 5'-phosphate [cytoplasm] + 0.000605 Two disacharide linked murein units, tripeptide crosslinked tetrapeptide (A2pm->D-ala) (middle of chain) [periplasm] + 0.246506 L-Threonine [cytoplasm] + 0.000223 Adenosylcobalamin [cytoplasm] + 0.000223 Reduced glutathione [cytoplasm] + 0.000223 Thiamine diphosphate [cytoplasm] + 0.000307 Nickel [cytoplasm] + 0.000658 Manganese [cytoplasm] + 7e-06 Molybdopterin guanine dinucleotide [cytoplasm] + 0.000223 Siroheme [cytoplasm] + 0.209684 L-Serine [cytoplasm] + 0.129799 CTP [cytoplasm] + 0.000279 Acetyl-CoA [cytoplasm] + 0.28742 L-Arginine [cytoplasm] + 0.234232 L-Aspartate [cytoplasm] + 0.001345 Two linked disacharide tripeptide murein units (uncrosslinked, middle of chain) [periplasm] + 0.000223 5-Methyltetrahydrofolate [cytoplasm] + 0.001787 Nicotinamide adenine dinucleotide [cytoplasm] + 0.008253 Magnesium [cytoplasm] + 0.149336 L-Methionine [cytoplasm] + 0.012379 Ammonium [cytoplasm] + 0.000223 Chorismate [cytoplasm] + 0.000324 Zinc [cytoplasm] + 0.000223 Ubiquinol-8 [cytoplasm] + 0.133993 L-Tyrosine [cytoplasm] + 0.088988 L-Cysteine [cytoplasm] + 0.000223 S-Adenosyl-L-methionine [cytoplasm] + 0.055234 L-Tryptophan [cytoplasm] + 0.333448 L-Lysine [cytoplasm] + 75.5522 ATP [cytoplasm] + 0.000223 5,6,7,8-Tetrahydrofolate [cytoplasm] + 0.024805 DTTP [cytoplasm] + 0.044164 Phosphatidylethanolamine (dihexadecanoyl, n-C16:0) [periplasm] + 0.010599 Phosphatidylglycerol (dihexadecanoyl, n-C16:0) [periplasm] + 0.154187 Glycogen [cytoplasm] + 0.025612 DCTP [cytoplasm] + 0.002944 Cardiolipin (tetrahexadecanoyl, n-C16:0) [periplasm] + 0.00118 Cardiolipin (tetraoctadec-11-enoyl, n-C18:1) [periplasm] + 0.008151 Core oligosaccharide lipid A [extracellular] + 0.017704 Phosphatidylethanolamine (dioctadec-11-enoyl, n-C18:1) [periplasm] + 2.4e-05 Co2+ [cytoplasm] + 0.140101 UTP [cytoplasm] + 0.18569 Potassium [cytoplasm] + 0.006388 Fe2+ [cytoplasm] + 0.024805 DATP [cytoplasm] + 0.000112 Nicotinamide adenine dinucleotide phosphate [cytoplasm] + 0.255712 L-Glutamate [cytoplasm] + 0.006744 Spermidine [cytoplasm] + 0.282306 L-Isoleucine [cytoplasm] + 0.000223 Heme O [cytoplasm] + 0.005381 Two linked disacharide tetrapeptide murein units (uncrosslinked, middle of chain) [periplasm] + 0.255712 L-Glutamine [cytoplasm] + 0.004249 Phosphatidylglycerol (dioctadec-11-enoyl, n-C18:1) [periplasm] + 0.007428 Iron (Fe3+) [cytoplasm] + 7e-06 Molybdopterin cytosine dinucleotide [cytoplasm] + 0.499149 L-Alanine [cytoplasm] + 0.180021 L-Phenylalanine [cytoplasm] + 0.000223 5,10-Methylenetetrahydrofolate [cytoplasm] + 0.000223 2-Demethylmenaquinol 8 [cytoplasm] + 0.000674 Copper [cytoplasm] + 3e-06 Lipoate (protein bound) [cytoplasm] + 5.5e-05 Undecaprenyl diphosphate [cytoplasm] + 70.0288 H2O [cytoplasm] + 0.004952 Calcium [cytoplasm] + 0.595297 Glycine [cytoplasm] + 3.1e-05 Malonyl CoA [cytoplasm] + 0.005448 Two disacharide linked murein units, tetrapeptide corsslinked tetrapeptide (A2pm->D-ala) (middle of chain) [periplasm] + 0.000223 Menaquinol 8 [cytoplasm] + 0.004952 Chloride [cytoplasm] + 0.03435 Phosphatidylethanolamine (dihexadec-9enoyl, n-C16:1) [periplasm] + 0.092056 L-Histidine [cytoplasm] + 2.5e-05 [2Fe-2S] iron-sulfur cluster [cytoplasm] + 0.000223 Riboflavin [cytoplasm] + 0.008244 Phosphatidylglycerol (dihexadec-9-enoyl, n-C16:1) [periplasm] + 0.004126 Sulfate [cytoplasm] + 0.03327 Putrescine [cytoplasm] + 0.209121 GTP [cytoplasm] + 2e-06 Biotin [cytoplasm] + 0.000223 Protoheme [cytoplasm] + 0.000335 Nicotinamide adenine dinucleotide phosphate - reduced [cytoplasm] + 0.411184 L-Valine [cytoplasm] + 0.214798 L-Proline [cytoplasm] + 7e-06 Molybdate [cytoplasm] + 0.000248 [4Fe-4S] iron-sulfur cluster [cytoplasm] + 4.5e-05 Nicotinamide adenine dinucleotide - reduced [cytoplasm] + 0.000168 Coenzyme A [cytoplasm] + 0.234232 L-Asparagine [cytoplasm] + 0.437778 L-Leucine [cytoplasm] + 0.000223 Enterochelin [cytoplasm] + 0.000673 Three disacharide linked murein units (tetrapeptide crosslinked tetrapeptide (A2pm->D-ala) & tetrapeptide corsslinked tetrapeptide (A2pm->D-ala)) (middle of chain) [periplasm] + 0.025612 DGTP [cytoplasm] + 0.000223 Flavin adenine dinucleotide oxidized [cytoplasm] + 9.8e-05 Succinyl-CoA [cytoplasm] + 0.00229 Cardiolipin (tetrahexadec-9-enoyl, n-C16:1) [periplasm] => 75.3772 H+ [cytoplasm] + 75.3772 ADP [cytoplasm] + 75.3732 Phosphate [cytoplasm] + 0.749831 Diphosphate [cytoplasm]